Lactobacillus brevis DmCS_003 (Tjmoutinho/Lactobacillus): Pentose phosphate pathway
Organism: Levilactobacillus brevis
16 reactions and 23 genes.
The model file names no subsystems; reactions are grouped by the subsystem or pathway that their identifiers have in BiGG, VMH, KEGG or MetaCyc, so a group may be only a fragment of its pathway.

1. ATP:D-ribose 5-phosphotransferase, EC 2.7.1.15
   ATP + D-Ribose <=> ADP + H+ + ribose-5-phosphate  (cytosol)
   Genes: 1580__SBML_DOT2SBML_DOT__peg_._1799 or 1580__SBML_DOT2SBML_DOT__peg_._2528

2. ATP:D-ribose-5-phosphate diphosphotransferase, EC 2.7.6.1
   ATP + ribose-5-phosphate <=> AMP + H+ + PRPP  (cytosol)
   Genes: 1580__SBML_DOT2SBML_DOT__peg_._2307 or 1580__SBML_DOT2SBML_DOT__peg_._2537

3. Sedoheptulose-7-phosphate:D-glyceraldehyde-3-phosphate glycolaldehyde transferase, EC 2.2.1.1
   Glyceraldehyde3-phosphate + Sedoheptulose7-phosphate <=> ribose-5-phosphate + D-Xylulose5-phosphate  (cytosol)
   Genes: 1580__SBML_DOT2SBML_DOT__peg_._2527 or 1580__SBML_DOT2SBML_DOT__peg_._2606

4. D-Ribose 1,5-phosphomutase, EC 5.4.2.2, 5.4.2.7
   Ribose 1-phosphate <=> ribose-5-phosphate  (cytosol)
   Genes: (1580__SBML_DOT2SBML_DOT__peg_._1612 or 1580__SBML_DOT2SBML_DOT__peg_._845) or (1580__SBML_DOT2SBML_DOT__peg_._1259 or 1580__SBML_DOT2SBML_DOT__peg_._1464)

5. D-Ribulose-5-phosphate 3-epimerase, EC 5.1.3.1
   D-Ribulose5-phosphate <=> D-Xylulose5-phosphate  (cytosol)
   Genes: 1580__SBML_DOT2SBML_DOT__peg_._324

6. D-Xylulose 5-phosphate D-glyceraldehyde-3-phosphate-lyase (adding phosphate; acetyl-phosphate-forming), EC 4.1.2.22, 4.1.2.9
   Phosphate + D-Xylulose5-phosphate => H2O + Glyceraldehyde3-phosphate + Acetylphosphate  (cytosol)
   Genes: 1580__SBML_DOT2SBML_DOT__peg_._2311

7. 2-dehydro-3-deoxy-D-gluconate-6-phosphate D-glyceraldehyde-3-phosphate-lyase, EC 4.1.2.-, 4.1.2.14
   2-Keto-3-deoxy-6-phosphogluconate <=> Pyruvate + Glyceraldehyde3-phosphate  (cytosol)
   Genes: 1580__SBML_DOT2SBML_DOT__peg_._995 and 1580__SBML_DOT2SBML_DOT__peg_._995

8. sedoheptulose-7-phosphate:D-glyceraldehyde-3-phosphate glyceronetransferase, EC 2.2.1.2
   Glyceraldehyde3-phosphate + Sedoheptulose7-phosphate <=> D-fructose-6-phosphate + D-Erythrose4-phosphate  (cytosol)
   Genes: 1580__SBML_DOT2SBML_DOT__peg_._102

9. 2-deoxy-D-ribose-5-phosphate acetaldehyde-lyase (D-glyceraldehyde-3-phosphate-forming), EC 4.1.2.4
   deoxyribose-5-phosphate <=> Acetaldehyde + Glyceraldehyde3-phosphate  (cytosol)
   Genes: 1580__SBML_DOT2SBML_DOT__peg_._844

10. ATP:2-dehydro-3-deoxy-D-gluconate 6-phosphotransferase, EC 2.7.1.178, 2.7.1.45
   ATP + 2-keto-3-deoxygluconate <=> ADP + H+ + 2-Keto-3-deoxy-6-phosphogluconate  (cytosol)
   Genes: 1580__SBML_DOT2SBML_DOT__peg_._1473 or 1580__SBML_DOT2SBML_DOT__peg_._1636

11. 2-Deoxy-D-ribose 1-phosphate 1,5-phosphomutase, EC 5.4.2.7
   deoxyribose-1-phosphate <=> deoxyribose-5-phosphate  (cytosol)
   Genes: 1580__SBML_DOT2SBML_DOT__peg_._1612 or 1580__SBML_DOT2SBML_DOT__peg_._845

12. Deoxyribokinase, EC 2.7.1.15
   ADP + H+ + deoxyribose-5-phosphate <=> ATP + Thyminose  (cytosol)
   Genes: 1580__SBML_DOT2SBML_DOT__peg_._1799 or 1580__SBML_DOT2SBML_DOT__peg_._2528

13. ATP:D-Gluconate 6-phosphotransferase, EC 2.7.1.12
   ATP + GLCN <=> ADP + H+ + 6-Phospho-D-gluconate  (cytosol)
   Genes: (1580__SBML_DOT2SBML_DOT__peg_._2107 or 1580__SBML_DOT2SBML_DOT__peg_._854) or (1580__SBML_DOT2SBML_DOT__peg_._2107 or 1580__SBML_DOT2SBML_DOT__peg_._854)

14. 6-Phospho-D-gluconate:NADP+ 2-oxidoreductase (decarboxylating), EC 1.1.1.351, 1.1.1.44
   NADP + 6-Phospho-D-gluconate => NADPH + CO2 + D-Ribulose5-phosphate  (cytosol)
   Genes: 1580__SBML_DOT2SBML_DOT__peg_._2047 or 1580__SBML_DOT2SBML_DOT__peg_._2108

15. beta-D-Glucose-6-phosphate:NADP+ 1-oxoreductase, EC 1.1.1.49
   NADP + beta-D-Glucose 6-phosphate <=> NADPH + H+ + 6-phospho-D-glucono-1-5-lactone  (cytosol)
   Genes: 1580__SBML_DOT2SBML_DOT__peg_._2051

16. 6-Phospho-D-glucono-1,5-lactone lactonohydrolase, EC 3.1.1.31
   H2O + 6-phospho-D-glucono-1-5-lactone => H+ + 6-Phospho-D-gluconate  (cytosol)
   Genes: 1580__SBML_DOT2SBML_DOT__peg_._1414